1262878.0 (lanl/friendlyNets): Valine, leucine and isoleucine degradation
Organism: Eubacterium sp. CAG:115
4 reactions and 2 genes.
The model file names no subsystems; reactions are grouped by the subsystem or pathway that their identifiers have in BiGG, VMH, KEGG or MetaCyc, so a group may be only a fragment of its pathway.

reaction | equation | compartment | EC | gene rule | PMID
rxn01355_c0: Propanoyl-CoA:carbon-dioxide ligase (ADP-forming) | Propionyl-CoA + ATP + H2CO3 -> D-methylmalonyl-CoA + ADP + Phosphate + H+ | cytosol | 6.4.1.3 | CCY73386.1 | -
rxn01575_c0: L-Isoleucine:2-oxoglutarate aminotransferase | L-Isoleucine + 2-Oxoglutarate <-> 3MOP + L-Glutamate | cytosol | 2.6.1.42 | CCY72395.1 | -
rxn00903_c0: L-Valine:2-oxoglutarate aminotransferase | L-Valine + 2-Oxoglutarate <-> L-Glutamate + 3-Methyl-2-oxobutanoate | cytosol | 2.6.1.42, 2.6.1.6 | CCY72395.1 | -
rxn00806_c0: L-Leucine:2-oxoglutarate aminotransferase | 2-Oxoglutarate + L-Leucine <-> 4MOP + L-Glutamate | cytosol | 2.6.1.42, 2.6.1.6, 2.6.1.67 | CCY72395.1 | -

Genes: CCY73386.1, CCY72395.1